One subsystem of AGORA2 Staphylococcus aureus M0066, a genome-scale metabolic model of Staphylococcus aureus M0066, version 2.01: 3 reactions and 1 gene.

1. Myo-Inositol 1-Phosphatase, EC 3.1.3.25
   H2O + 1D-myo-inositol 1-phosphate(2-) => myo-inositol + phosphate  (cytosol)
   Genes: SWM_RS12055

2. Myo-Inositol 3-Phosphatase, EC 3.1.3.25
   H2O + 1D-myo-inositol 3-phosphate(2-) => myo-inositol + phosphate  (cytosol)
   Genes: SWM_RS12055

3. Myo-Inositol 4-Phosphatase, EC 3.1.3.25
   H2O + 1D-myo-inositol 4-phosphate(2-) => myo-inositol + phosphate  (cytosol)
   Genes: SWM_RS12055

Subsystem: Inositol phosphate metabolism